One subsystem of Path2Models BMID000000140388, a genome-scale metabolic model of Bacillus amyloliquefaciens XH7: 3 reactions and 3 genes.
The model assigns no subsystems; reactions are grouped by the KEGG pathway of their KEGG reaction, so a group may be only a fragment of its pathway. Arrows are two-way because the pipeline did not curate directions.

1. L-Valine:2-oxoglutarate aminotransferase, EC 2.6.1.42, 2.6.1.6
   3-methyl-2-oxobutanoate + L-glutamate <-> L-valine zwitterion + 2-oxoglutarate  (intracellular)
   Genes: BAXH7_00232 or BAXH7_03998 or BAXH7_02517

2. L-Isoleucine:2-oxoglutarate aminotransferase, EC 2.6.1.42, 2.6.1.67
   2-oxoglutarate + L-isoleucine zwitterion <-> (S)-3-methyl-2-oxovalerate + L-glutamate  (intracellular)
   Genes: BAXH7_00232 or BAXH7_03998 or BAXH7_02517

3. L-Leucine:2-oxoglutarate aminotransferase, EC 2.6.1.42, 2.6.1.6, 2.6.1.67
   4-methyl-2-oxopentanoate + L-glutamate <-> L-leucine zwitterion + 2-oxoglutarate  (intracellular)
   Genes: BAXH7_00232 or BAXH7_03998 or BAXH7_02517

Subsystem: Glucosinolate biosynthesis